AGORA2 Streptococcus agalactiae str Gottschalk 1003A: Transport, extracellular (part 1 of 3)
Organism: Streptococcus agalactiae str Gottschalk 1003A
470 reactions and 127 genes.

reaction | equation | compartment | EC | gene rule | PMID
1HIBUPGLU_St2: Glucuronate transport in via proton symport (in),1-hydroxy S-ibuprofen-glucuronide | 1-hydroxy S-ibuprofen-glucuronide [extracellular space] + proton [extracellular space] -> 1-hydroxy S-ibuprofen-glucuronide [cytosol] + proton [cytosol] | several | - | - | -
1HIBUP_Ste: beta-glucuronidase reaction product export,1-hydroxy S-ibuprofen | 1-hydroxy S-ibuprofen [cytosol] -> 1-hydroxy S-ibuprofen [extracellular space] | several | - | - | -
1HMDGLUCt2: Glucuronate transport in via proton symport 1-OH-midazolam-glucuronide | 1-OH-midazolam-glucuronide [extracellular space] + proton [extracellular space] -> 1-OH-midazolam-glucuronide [cytosol] + proton [cytosol] | several | - | - | -
1OHMDZte: beta-glucuronidase reaction product export 1-OH-midazolam | 1-OH-midazolam [cytosol] -> 1-OH-midazolam [extracellular space] | several | - | - | -
2HATVACIDGLUCt2: Glucuronate transport in via proton symport 2-hydroxy-atorvastatin-acyl-glucuronide | 2-hydroxy-atorvastatin-acyl-glucuronide [extracellular space] + proton [extracellular space] -> 2-hydroxy-atorvastatin-acyl-glucuronide [cytosol] + proton [cytosol] | several | - | - | -
2HATVACIDte: beta-glucuronidase reaction product export 2-hydroxy-atorvastatin-acid / ortho-hydroxy-atorvastatin acid | 2-hydroxy-atorvastatin-acid / ortho-hydroxy-atorvastatin acid [cytosol] -> 2-hydroxy-atorvastatin-acid / ortho-hydroxy-atorvastatin acid [extracellular space] | several | - | - | -
2HATVLACGLUCt2: Glucuronate transport in via proton symport 2-hydroxy-atorvastatin-lactone-glucuronide | 2-hydroxy-atorvastatin-lactone-glucuronide [extracellular space] + proton [extracellular space] -> 2-hydroxy-atorvastatin-lactone-glucuronide [cytosol] + proton [cytosol] | several | - | - | -
2HATVLACte: beta-glucuronidase reaction product export 2-hydroxy-atorvastatin-lactone / ortho-hydroxy-atorvastatin lactone | 2-hydroxy-atorvastatin-lactone / ortho-hydroxy-atorvastatin lactone [cytosol] -> 2-hydroxy-atorvastatin-lactone / ortho-hydroxy-atorvastatin lactone [extracellular space] | several | - | - | -
2HIBUPGLU_St2: Glucuronate transport in via proton symport (in),2-hydroxy S-ibuprofen-glucuronide | 2-hydroxy S-ibuprofen-glucuronide [extracellular space] + proton [extracellular space] -> 2-hydroxy S-ibuprofen-glucuronide [cytosol] + proton [cytosol] | several | - | - | -
2HIBUP_Ste: beta-glucuronidase reaction product export,2-hydroxy-S-ibuprofen | 2-hydroxy-S-ibuprofen [cytosol] -> 2-hydroxy-S-ibuprofen [extracellular space] | several | - | - | -
2OH_CBZ_GLCt2: Glucuronate transport in via proton symport 2-Hydroxy Carbamazepine Glucuronide | 2-Hydroxy Carbamazepine Glucuronide [extracellular space] + proton [extracellular space] -> 2-Hydroxy Carbamazepine Glucuronide [cytosol] + proton [cytosol] | several | - | - | -
2OH_CBZte: beta-glucuronidase reaction product export 2-Hydroxycarbamazepine | 2-Hydroxycarbamazepine [cytosol] -> 2-Hydroxycarbamazepine [extracellular space] | several | - | - | -
2OH_MTZ_GLCt2: Glucuronate transport in via proton symport 2-Hydroxymetronidazole Glucuronide | 2-Hydroxymetronidazole Glucuronide [extracellular space] + proton [extracellular space] -> 2-Hydroxymetronidazole Glucuronide [cytosol] + proton [cytosol] | several | - | - | -
2OH_MTZte: beta-glucuronidase reaction product export 2-Hydroxymetronidazole | 2-Hydroxymetronidazole [cytosol] -> 2-Hydroxymetronidazole [extracellular space] | several | - | - | -
3HIBUPGLU_St2: Glucuronate transport in via proton symport (in),3-hydroxy S-ibuprofen-glucuronide | 3-hydroxy S-ibuprofen-glucuronide [extracellular space] + proton [extracellular space] -> 3-hydroxy S-ibuprofen-glucuronide [cytosol] + proton [cytosol] | several | - | - | -
3HIBUP_Ste: beta-glucuronidase reaction product export,3-hydroxy S-ibuprofen | 3-hydroxy S-ibuprofen [cytosol] -> 3-hydroxy S-ibuprofen [extracellular space] | several | - | - | -
3MEACMPte: beta-glucuronidase reaction product export 3-methoxy-acetaminophen | 3-methoxy-acetaminophen [cytosol] -> 3-methoxy-acetaminophen [extracellular space] | several | - | - | -
3OH_CBZ_GLCt2: Glucuronate transport in via proton symport 3-Hydroxy Carbamazepine Glucuronide | 3-Hydroxy Carbamazepine Glucuronide [extracellular space] + proton [extracellular space] -> 3-Hydroxy Carbamazepine Glucuronide [cytosol] + proton [cytosol] | several | - | - | -
3OH_CBZte: beta-glucuronidase reaction product export 3-Hydroxycarbamazepine | 3-Hydroxycarbamazepine [cytosol] -> 3-Hydroxycarbamazepine [extracellular space] | several | - | - | -
3OH_DLOR_GLCt2: Glucuronate transport in via proton symport 3-Hydroxydesloratadine Glucuronide | 3-Hydroxydesloratadine Glucuronide [extracellular space] + proton [extracellular space] -> 3-Hydroxydesloratadine Glucuronide [cytosol] + proton [cytosol] | several | - | - | -
3OH_DLORte: beta-glucuronidase reaction product export 3-Hydroxydesloratadine | 3-Hydroxydesloratadine [cytosol] -> 3-Hydroxydesloratadine [extracellular space] | several | - | - | -
3OH_MDEA_GLCt2: Glucuronate transport in via proton symport 3-Hydroxy N-Desethylamiodarone Glucuronide (3-Hydroxy_MDEA_Glc) (M15) | 3-Hydroxy N-Desethylamiodarone Glucuronide (3-Hydroxy_MDEA_Glc) (M15) [extracellular space] + proton [extracellular space] -> 3-Hydroxy N-Desethylamiodarone Glucuronide (3-Hydroxy_MDEA_Glc) (M15) [cytosol] + proton [cytosol] | several | - | - | -
3OH_MDEAte: beta-glucuronidase reaction product export 3-Hydroxy N-Desethylamiodarone (3-Hydroxy_MDEA) (M8) | 3-Hydroxy N-Desethylamiodarone (3-Hydroxy_MDEA) (M8) [cytosol] -> 3-Hydroxy N-Desethylamiodarone (3-Hydroxy_MDEA) (M8) [extracellular space] | several | - | - | -
3OH_MXN_GLCt2: Glucuronate transport in via proton symport 3-Hydroxymorphinan O-Glucuronide | 3-Hydroxymorphinan O-Glucuronide [extracellular space] + proton [extracellular space] -> 3-Hydroxymorphinan O-Glucuronide [cytosol] + proton [cytosol] | several | - | - | -
3OH_MXNte: beta-glucuronidase reaction product export 3-Hydroxymorphinan | 3-Hydroxymorphinan [cytosol] -> 3-Hydroxymorphinan [extracellular space] | several | - | - | -
4DH_TPNO_1GLCt2: Glucuronate transport in via proton symport 4-Dehydroxytempol 1-O-Glucuronide | 4-Dehydroxytempol 1-O-Glucuronide [extracellular space] + proton [extracellular space] -> 4-Dehydroxytempol 1-O-Glucuronide [cytosol] + proton [cytosol] | several | - | - | -
4DH_TPNOte: beta-glucuronidase reaction product export 4-Dehydroxytempol | 4-Dehydroxytempol [cytosol] -> 4-Dehydroxytempol [extracellular space] | several | - | - | -
4HMDGLUCt2: Glucuronate transport in via proton symport 4-OH-midazolam-glucuronide | 4-OH-midazolam-glucuronide [extracellular space] + proton [extracellular space] -> 4-OH-midazolam-glucuronide [cytosol] + proton [cytosol] | several | - | - | -
4OHMDZte: beta-glucuronidase reaction product export 4-OH-midazolam | 4-OH-midazolam [cytosol] -> 4-OH-midazolam [extracellular space] | several | - | - | -
4OH_DCF_GLCt2: Glucuronate transport in via proton symport 4-Hydroxydiclofenac Glucuronide | 4-Hydroxydiclofenac Glucuronide [extracellular space] + proton [extracellular space] -> 4-Hydroxydiclofenac Glucuronide [cytosol] + proton [cytosol] | several | - | - | -
4OH_DCFte: beta-glucuronidase reaction product export 4-Hydroxydiclofenac | 4-Hydroxydiclofenac [cytosol] -> 4-Hydroxydiclofenac [extracellular space] | several | - | - | -
4OH_KP_GLCt2: Glucuronate transport in via proton symport 4-Hydroxybenzyl Ketoprofen Glucuronide | 4-Hydroxybenzyl Ketoprofen Glucuronide [extracellular space] + proton [extracellular space] -> 4-Hydroxybenzyl Ketoprofen Glucuronide [cytosol] + proton [cytosol] | several | - | - | -
4OH_KPte: beta-glucuronidase reaction product export 4-Hydroxybenzyl Ketoprofen | 4-Hydroxybenzyl Ketoprofen [cytosol] -> 4-Hydroxybenzyl Ketoprofen [extracellular space] | several | - | - | -
4OH_LEVOLE_GLCt2: Glucuronate transport in via proton symport 4-Hydroxy Levamisole Glucuronide | 4-Hydroxy Levamisole Glucuronide [extracellular space] + proton [extracellular space] -> 4-Hydroxy Levamisole Glucuronide [cytosol] + proton [cytosol] | several | - | - | -
4OH_LEVOLEte: beta-glucuronidase reaction product export 4-Hydroxy Levamisole (M1) | 4-Hydroxy Levamisole (M1) [cytosol] -> 4-Hydroxy Levamisole (M1) [extracellular space] | several | - | - | -
4OH_METH_GLCt2: Glucuronate transport in via proton symport 4-Hydroxymethamphetamine Glucuronide | 4-Hydroxymethamphetamine Glucuronide [extracellular space] + proton [extracellular space] -> 4-Hydroxymethamphetamine Glucuronide [cytosol] + proton [cytosol] | several | - | - | -
4OH_METHte: beta-glucuronidase reaction product export 4-Hydroxymethamphetamine | 4-Hydroxymethamphetamine [cytosol] -> 4-Hydroxymethamphetamine [extracellular space] | several | - | - | -
4OH_PROPL_GLCt2: Glucuronate transport in via proton symport 4-Hydroxypropranolol Glucuronide | 4-Hydroxypropranolol Glucuronide [extracellular space] + proton [extracellular space] -> 4-Hydroxypropranolol Glucuronide [cytosol] + proton [cytosol] | several | - | - | -
4OH_PROPLte: beta-glucuronidase reaction product export 4-Hydroxypropanolol | 4-Hydroxypropanolol [cytosol] -> 4-Hydroxypropanolol [extracellular space] | several | - | - | -
4OH_TRZ_GLCt2: Glucuronate transport in via proton symport 4-Hydroxy Triazolam Glucuronide | 4-Hydroxy Triazolam Glucuronide [extracellular space] + proton [extracellular space] -> 4-Hydroxy Triazolam Glucuronide [cytosol] + proton [cytosol] | several | - | - | -
4OH_TRZte: beta-glucuronidase reaction product export 4-Hydroxytriazolam | 4-Hydroxytriazolam [cytosol] -> 4-Hydroxytriazolam [extracellular space] | several | - | - | -
4OH_VCZ_GLCt2: Glucuronate transport in via proton symport 4-Hydroxyvoriconazole Glucuronide | 4-Hydroxyvoriconazole Glucuronide [extracellular space] + proton [extracellular space] -> 4-Hydroxyvoriconazole Glucuronide [cytosol] + proton [cytosol] | several | - | - | -
4OH_VCZte: beta-glucuronidase reaction product export 4-Hydroxyvoriconazole | 4-Hydroxyvoriconazole [cytosol] -> 4-Hydroxyvoriconazole [extracellular space] | several | - | - | -
5OHFVSGLUt2: Glucuronate transport in via proton symport 5-hydroxy-fluvastatin-glucuronide | 5-hydroxy-fluvastatin-glucuronide [extracellular space] + proton [extracellular space] -> 5-hydroxy-fluvastatin-glucuronide [cytosol] + proton [cytosol] | several | - | - | -
5OHFVSte: beta-glucuronidase reaction product export 5-hydroxy-fluvastatin | 5-hydroxy-fluvastatin [cytosol] -> 5-hydroxy-fluvastatin [extracellular space] | several | - | - | -
5OH_SULFP_GLCt2: Glucuronate transport in via proton symport 5-Hydroxy-Sulfapyridine-O-Glucuronide | 5-Hydroxy-Sulfapyridine-O-Glucuronide [extracellular space] + proton [extracellular space] -> 5-Hydroxy-Sulfapyridine-O-Glucuronide [cytosol] + proton [cytosol] | several | - | - | -
5OH_SULFPte: beta-glucuronidase reaction product export 5-Hydroxy-Sulfapyridine | 5-Hydroxy-Sulfapyridine [cytosol] -> 5-Hydroxy-Sulfapyridine [extracellular space] | several | - | - | -
6BHGLZGLCt2: Glucuronate transport in via proton symport 6-beta-OH-gliclazide-glucuronide | 6-beta-OH-gliclazide-glucuronide [extracellular space] + proton [extracellular space] -> 6-beta-OH-gliclazide-glucuronide [cytosol] + proton [cytosol] | several | - | - | -
6BHGLZte: beta-glucuronidase reaction product export 6-beta-OH-gliclazide | 6-beta-OH-gliclazide [cytosol] -> 6-beta-OH-gliclazide [extracellular space] | several | - | - | -
6OHFVSGLUt2: Glucuronate transport in via proton symport 6-hydroxy-fluvastatin-glucuronide | 6-hydroxy-fluvastatin-glucuronide [extracellular space] + proton [extracellular space] -> 6-hydroxy-fluvastatin-glucuronide [cytosol] + proton [cytosol] | several | - | - | -
6OHFVSte: beta-glucuronidase reaction product export 6-hydroxy-fluvastatin | 6-hydroxy-fluvastatin [cytosol] -> 6-hydroxy-fluvastatin [extracellular space] | several | - | - | -
7BHGLZGLCt2: Glucuronate transport in via proton symport (in),7-beta-OH-gliclazide-glucuronide | 7-beta-OH-gliclazide-glucuronide [extracellular space] + proton [extracellular space] -> 7-beta-OH-gliclazide-glucuronide [cytosol] + proton [cytosol] | several | - | - | -
7BHGLZte: beta-glucuronidase reaction product export,7-beta-OH-gliclazide | 7-beta-OH-gliclazide [cytosol] -> 7-beta-OH-gliclazide [extracellular space] | several | - | - | -
7OH_EFV_GLCt2: Glucuronate transport in via proton symport 7-hydroxy-Efavirenz Glucuronide | 7-hydroxy-Efavirenz Glucuronide [extracellular space] + proton [extracellular space] -> 7-hydroxy-Efavirenz Glucuronide [cytosol] + proton [cytosol] | several | - | - | -
7OH_EFVte: beta-glucuronidase reaction product export 7-hydroxy-Efavirenz | 7-hydroxy-Efavirenz [cytosol] -> 7-hydroxy-Efavirenz [extracellular space] | several | - | - | -
814DIOH_EFV_GLCt2: Glucuronate transport in via proton symport 8 14-Dihydroxyefavirenz Glucuronide | 8,14-Dihydroxyefavirenz Glucuronide [extracellular space] + proton [extracellular space] -> 8,14-Dihydroxyefavirenz Glucuronide [cytosol] + proton [cytosol] | several | - | - | -
814DIOH_EFVte: beta-glucuronidase reaction product export 8 14-Dihydroxyefavirenz | 8,14-Dihydroxyefavirenz [cytosol] -> 8,14-Dihydroxyefavirenz [extracellular space] | several | - | - | -
8OH_EFV_GLCt2: Glucuronate transport in via proton symport 8-hydroxy-Efavirenz Glucuronide | 8-hydroxy-Efavirenz Glucuronide [extracellular space] + proton [extracellular space] -> 8-hydroxy-Efavirenz Glucuronide [cytosol] + proton [cytosol] | several | - | - | -
8OH_EFVte: beta-glucuronidase reaction product export 8-hydroxy-Efavirenz | 8-hydroxy-Efavirenz [cytosol] -> 8-hydroxy-Efavirenz [extracellular space] | several | - | - | -
ACALDt: Acetaldehyde Reversible Transport | Acetaldehyde [extracellular space] <-> Acetaldehyde [cytosol] | several | - | - | -
ACGAMt2: N-acetylglucosamine transport via proton symport irreversible | N-acetyl-D-glucosamine [extracellular space] + proton [extracellular space] -> N-acetyl-D-glucosamine [cytosol] + proton [cytosol] | several | - | - | -
ACGApts: N-Acetyl-D-glucosamine transport via PEP:Pyr PTS | N-acetyl-D-glucosamine [extracellular space] + Phosphoenolpyruvate [cytosol] -> N-acetyl-D-glucosamine 6-phosphate(2-) [cytosol] + Pyruvate [cytosol] | several | 2.7.1.69 | SAG0194_RS120720 and unknown genes | -
ACMPGLUt2: Glucuronate transport in via proton symport Acetaminophen glucuronide | Acetaminophen glucuronide [extracellular space] + proton [extracellular space] -> Acetaminophen glucuronide [cytosol] + proton [cytosol] | several | - | - | -
ACMP_GLCt2: Glucuronate transport in via proton symport Acetaminophen Glucuronide | Acetaminophen Glucuronide [extracellular space] + proton [extracellular space] -> Acetaminophen Glucuronide [cytosol] + proton [cytosol] | several | - | - | -
ACMPte: beta-glucuronidase reaction product export Acetaminophen | acetaminophen/ paracetamol [cytosol] -> acetaminophen/ paracetamol [extracellular space] | several | - | - | -
ACNAMabc: N-acetylneuraminic acid uptake via ABC transporter | N-acetylneuraminate [extracellular space] + ATP [cytosol] + Water [cytosol] -> N-acetylneuraminate [cytosol] + ADP [cytosol] + proton [cytosol] + hydrogenphosphate [cytosol] | several | - | - | -
ACTNdiff: R acetoin diffusion | (R)-Acetoin [extracellular space] <-> (R)-Acetoin [cytosol] | several | - | - | -
AC_AMN_B_GLY_GLCt2: Glucuronate transport in via proton symport Acetyl 4-Aminobenzoylglycine Glucuronide | Acetyl 4-Aminobenzoylglycine Glucuronide [extracellular space] + proton [extracellular space] -> Acetyl 4-Aminobenzoylglycine Glucuronide [cytosol] + proton [cytosol] | several | - | - | -
AC_AMN_B_GLYte: beta-glucuronidase reaction product export Acetyl 4-Aminobenzoylglycine | Acetyl 4-Aminobenzoylglycine [cytosol] -> Acetyl 4-Aminobenzoylglycine [extracellular space] | several | - | - | -
ACtr: acetate transporter | Acetate [extracellular space] <-> Acetate [cytosol] | several | - | - | -
ADOCBLabc: Adenosylcobalamin transport via ABC system | Adenosylcobalamin [extracellular space] + ATP [cytosol] + Water [cytosol] -> Adenosylcobalamin [cytosol] + ADP [cytosol] + proton [cytosol] + hydrogenphosphate [cytosol] | several | - | 1154888.3.276_58.peg | -
ALAASPabc: L-alanyl-L-aspartate transport via ABC system | L-alanyl-L-aspartate [extracellular space] + ATP [cytosol] + Water [cytosol] -> ADP [cytosol] + L-alanyl-L-aspartate [cytosol] + proton [cytosol] + hydrogenphosphate [cytosol] | several | - | SAG0194_RS116715 or (SAG0194_RS112585 or SAG0194_RS116725) or (SAG0194_RS112590 or SAG0194_RS116720) or (SAG0194_RS116735 or SAG0194_RS113665) | -
ALAGLNabc: L-alanyl-L-glutamine transport via ABC system | L-alanyl-L-glutamine [extracellular space] + ATP [cytosol] + Water [cytosol] -> ADP [cytosol] + L-alanyl-L-glutamine [cytosol] + proton [cytosol] + hydrogenphosphate [cytosol] | several | - | SAG0194_RS116715 or (SAG0194_RS112585 or SAG0194_RS116725) or (SAG0194_RS112590 or SAG0194_RS116720) or (SAG0194_RS113665 or SAG0194_RS116735) | -
ALAGLUabc: L-alanyl-L-glutamate transport via ABC system | L-alanyl-L-glutamate [extracellular space] + ATP [cytosol] + Water [cytosol] -> ADP [cytosol] + L-alanyl-L-glutamate [cytosol] + proton [cytosol] + hydrogenphosphate [cytosol] | several | - | SAG0194_RS116715 or (SAG0194_RS116725 or SAG0194_RS112585) or (SAG0194_RS116720 or SAG0194_RS112590) or (SAG0194_RS116735 or SAG0194_RS113665) | -
ALAGLYabc: L-alanylglycine transport via ABC system | L-alanylglycine [extracellular space] + ATP [cytosol] + Water [cytosol] -> ADP [cytosol] + L-alanylglycine [cytosol] + proton [cytosol] + hydrogenphosphate [cytosol] | several | - | SAG0194_RS116715 or (SAG0194_RS112585 or SAG0194_RS116725) or (SAG0194_RS112590 or SAG0194_RS116720) or (SAG0194_RS113665 or SAG0194_RS116735) | -
ALAHISabc: L-alanyl-L-histidine transport via ABC system | L-alanyl-L-histidine [extracellular space] + ATP [cytosol] + Water [cytosol] -> ADP [cytosol] + L-alanyl-L-histidine [cytosol] + proton [cytosol] + hydrogenphosphate [cytosol] | several | - | SAG0194_RS116715 or (SAG0194_RS112585 or SAG0194_RS116725) or (SAG0194_RS116720 or SAG0194_RS112590) or (SAG0194_RS113665 or SAG0194_RS116735) | -
ALALEUabc: L-alanyl-L-leucine transport via ABC system | L-alanyl-L-leucine [extracellular space] + ATP [cytosol] + Water [cytosol] -> ADP [cytosol] + L-alanyl-L-leucine [cytosol] + proton [cytosol] + hydrogenphosphate [cytosol] | several | - | SAG0194_RS116715 or (SAG0194_RS112585 or SAG0194_RS116725) or (SAG0194_RS116720 or SAG0194_RS112590) or (SAG0194_RS116735 or SAG0194_RS113665) | -
ALATHRabc: L-alanyl-L-threonine transport via ABC system | L-alanyl-L-threonine [extracellular space] + ATP [cytosol] + Water [cytosol] -> ADP [cytosol] + L-alanyl-L-threonine [cytosol] + proton [cytosol] + hydrogenphosphate [cytosol] | several | - | SAG0194_RS116715 or (SAG0194_RS112585 or SAG0194_RS116725) or (SAG0194_RS116720 or SAG0194_RS112590) or (SAG0194_RS116735 or SAG0194_RS113665) | -
ALAt2r: L-Alanine Reversible Transport via Proton Symport | L-alanine [extracellular space] + proton [extracellular space] <-> L-alanine [cytosol] + proton [cytosol] | several | - | - | -
ALPZ_4OH_GLCt2: Glucuronate transport in via proton symport 4-Hydroxyalprazolam Glucuronide | 4-Hydroxyalprazolam Glucuronide [extracellular space] + proton [extracellular space] -> 4-Hydroxyalprazolam Glucuronide [cytosol] + proton [cytosol] | several | - | - | -
ALPZ_4OHte: beta-glucuronidase reaction product export 4-Hydroxyalprazolam | 4-Hydroxyalprazolam [cytosol] -> 4-Hydroxyalprazolam [extracellular space] | several | - | - | -
ALPZ_AOH_GLCt2: Glucuronate transport in via proton symport Alpha-Hydroxyalprazolam Glucuronide | Alpha-Hydroxyalprazolam Glucuronide [extracellular space] + proton [extracellular space] -> Alpha-Hydroxyalprazolam Glucuronide [cytosol] + proton [cytosol] | several | - | - | -
ALPZ_AOHte: beta-glucuronidase reaction product export Alpha-Hydroxyalprazolam | Alpha-Hydroxyalprazolam [cytosol] -> Alpha-Hydroxyalprazolam [extracellular space] | several | - | - | -
AM14_GLCt2: Glucuronate transport in via proton symport Desmethylalfentanil Glucuronide (AM14 Glucuronide) | Desmethylalfentanil Glucuronide (AM14 Glucuronide) [extracellular space] + proton [extracellular space] -> Desmethylalfentanil Glucuronide (AM14 Glucuronide) [cytosol] + proton [cytosol] | several | - | - | -
AM14te: beta-glucuronidase reaction product export Desmethylalfentanil (AM14) | Desmethylalfentanil (AM14) [cytosol] -> Desmethylalfentanil (AM14) [extracellular space] | several | - | - | -
AM1CCSte: beta-glucuronidase reaction product export AM1c (cyclosporine) | AM1c (cyclosporine) [cytosol] -> AM1c (cyclosporine) [extracellular space] | several | - | - | -
AM1CGLCt2: Glucuronate transport in via proton symport AM1c-glucuronide (cyclosporine) | AM1c-glucuronide (cyclosporine) [extracellular space] + proton [extracellular space] -> AM1c-glucuronide (cyclosporine) [cytosol] + proton [cytosol] | several | - | - | -
AM5_GLCt2: Glucuronate transport in via proton symport N-(4-Hydroxyphenyl)Propanamide Glucuronide (AM5 Glucuronide) | N-(4-Hydroxyphenyl)Propanamide Glucuronide (AM5 Glucuronide) [extracellular space] + proton [extracellular space] -> N-(4-Hydroxyphenyl)Propanamide Glucuronide (AM5 Glucuronide) [cytosol] + proton [cytosol] | several | - | - | -
AM5te: beta-glucuronidase reaction product export N-(4-Hydroxyphenyl)Propanamide (AM5) | N-(4-Hydroxyphenyl)Propanamide (AM5) [cytosol] -> N-(4-Hydroxyphenyl)Propanamide (AM5) [extracellular space] | several | - | - | -
AM6_GLCt2: Glucuronate transport in via proton symport Desmethylnoralfentanil Glucuronide (AM6 Glucuronide) | Desmethylnoralfentanil Glucuronide (AM6 Glucuronide) [extracellular space] + proton [extracellular space] -> Desmethylnoralfentanil Glucuronide (AM6 Glucuronide) [cytosol] + proton [cytosol] | several | - | - | -
AM6te: beta-glucuronidase reaction product export Desmethylnoralfentanil (AM6) | Desmethylnoralfentanil (AM6) [cytosol] -> Desmethylnoralfentanil (AM6) [extracellular space] | several | - | - | -
AMIO_C_GLCt2: Glucuronate transport in via proton symport Carboxylamiodarone Glucuronide (M19) | Carboxylamiodarone Glucuronide (M19) [extracellular space] + proton [extracellular space] -> Carboxylamiodarone Glucuronide (M19) [cytosol] + proton [cytosol] | several | - | - | -
AMIO_Cte: beta-glucuronidase reaction product export Carboxylamiodarone (M12) | Carboxylamiodarone (M12) [cytosol] -> Carboxylamiodarone (M12) [extracellular space] | several | - | - | -
AMIO_GLCt2: Glucuronate transport in via proton symport Amiodarone Glucuronide (M16) | Amiodarone Glucuronide (M16) [extracellular space] + proton [extracellular space] -> Amiodarone Glucuronide (M16) [cytosol] + proton [cytosol] | several | - | - | -
AMIOte: beta-glucuronidase reaction product export Amiodarone | Amiodarone [cytosol] -> Amiodarone [extracellular space] | several | - | - | -
AMNTD_M6_GLCt2: Glucuronate transport in via proton symport Amantadine M6 Glucuronide | Amantadine M6 Glucuronide [extracellular space] + proton [extracellular space] -> Amantadine M6 Glucuronide [cytosol] + proton [cytosol] | several | - | - | -
AMNTD_M6te: beta-glucuronidase reaction product export Oxidation Product Of M3 M6 | Oxidation Product Of M3 M6 [cytosol] -> Oxidation Product Of M3 M6 [extracellular space] | several | - | - | -
AMN_B_GLY_GLCt2: Glucuronate transport in via proton symport 4-Aminobenzoylglycine Glucuronide | 4-Aminobenzoylglycine Glucuronide [extracellular space] + proton [extracellular space] -> 4-Aminobenzoylglycine Glucuronide [cytosol] + proton [cytosol] | several | - | - | -
AMN_B_GLYte: beta-glucuronidase reaction product export 4-Aminobenzoylglycine | 4-Aminobenzoylglycine [cytosol] -> 4-Aminobenzoylglycine [extracellular space] | several | - | - | -
ARBTpts: arbutin transport via PEP:Pyr PTS | Arbutin [extracellular space] + Phosphoenolpyruvate [cytosol] -> Arbutin 6-phosphate [cytosol] + Pyruvate [cytosol] | several | - | (SAG0194_RS120575 or SAG0194_RS118435) and (SAG0194_RS118435 or SAG0194_RS120575) and SAG0194_RS120720 and (SAG0194_RS118435 or SAG0194_RS120575) and unknown gene | -
ARBabc: L-arabinose transport via ABC system | L-arabinose [extracellular space] + ATP [cytosol] + Water [cytosol] -> ADP [cytosol] + L-arabinose [cytosol] + proton [cytosol] + hydrogenphosphate [cytosol] | several | 3.6.3.17 | SAG0194_RS119440 | -
ARGabc: L-arginine transport via ABC system | L-arginine [extracellular space] + ATP [cytosol] + Water [cytosol] -> ADP [cytosol] + L-arginine [cytosol] + proton [cytosol] + hydrogenphosphate [cytosol] | several | 3.6.3.21 | 1154888.3.1027_30.peg | -
r1667: Y+Lat2 Utilized Transport | L-arginine [extracellular space] + Ornithine [cytosol] <-> L-arginine [cytosol] + Ornithine [extracellular space] | several | - | 1154888.3.1110.peg or 1154888.3.1152.peg | -
ARGt2: L arginine transport in via proton symport | L-arginine [extracellular space] + proton [extracellular space] -> L-arginine [cytosol] + proton [cytosol] | several | - | - | -
ARSENBabc: arsenobetaine transport in via ABC system | Arsenobetaine [extracellular space] + ATP [cytosol] + Water [cytosol] -> ADP [cytosol] + Arsenobetaine [cytosol] + proton [cytosol] + hydrogenphosphate [cytosol] | several | - | SAG0194_RS119065 and SAG0194_RS119065 and SAG0194_RS119070 | -
ARSENBt2: arsenobetaine transport in via proton symport | Arsenobetaine [extracellular space] + proton [extracellular space] <-> Arsenobetaine [cytosol] + proton [cytosol] | several | - | SAG0194_RS119010 | -
ASNt2r: L-asparagine reversible transport via proton symport | L-asparagine [extracellular space] + proton [extracellular space] <-> L-asparagine [cytosol] + proton [cytosol] | several | - | - | -
ASPt2r: L-aspartate reversible transport via proton symport | L-aspartate [extracellular space] + proton [extracellular space] <-> L-aspartate [cytosol] + proton [cytosol] | several | - | - | -
ATVACIDte: beta-glucuronidase reaction product export atorvastatin-acid | atorvastatin-acid [cytosol] -> atorvastatin-acid [extracellular space] | several | - | - | -
ATVACYLGLUCt2: Glucuronate transport in via proton symport atorvastatin-acyl-glucuronide / G2 | atorvastatin-acyl-glucuronide / G2 [extracellular space] + proton [extracellular space] -> atorvastatin-acyl-glucuronide / G2 [cytosol] + proton [cytosol] | several | - | - | -
ATVETHGLUCt2: Glucuronate transport in via proton symport atorvastatin-ether-glucuronide -G1 | atorvastatin-ether-glucuronide -G1 [extracellular space] + proton [extracellular space] -> atorvastatin-ether-glucuronide -G1 [cytosol] + proton [cytosol] | several | - | - | -
ATVLACGLUCt2: Glucuronate transport in via proton symport atorvastatin-lactone-ether-glucuronide / G3 | atorvastatin-lactone-ether-glucuronide / G3 [extracellular space] + proton [extracellular space] -> atorvastatin-lactone-ether-glucuronide / G3 [cytosol] + proton [cytosol] | several | - | - | -
ATVLACte: beta-glucuronidase reaction product export atorvastatin-lactone | atorvastatin-lactone [cytosol] -> atorvastatin-lactone [extracellular space] | several | - | - | -
BHPM_GLCt2: Glucuronate transport in via proton symport Bis-(P-Hydroxy-Phenyl)-Pyridyl-2-Methane Glucuronide | Bis-(P-Hydroxy-Phenyl)-Pyridyl-2-Methane Glucuronide [extracellular space] + proton [extracellular space] -> Bis-(P-Hydroxy-Phenyl)-Pyridyl-2-Methane Glucuronide [cytosol] + proton [cytosol] | several | - | - | -
BHPMte: beta-glucuronidase reaction product export (Bis-(P-Hydroxyphenyl)-Pyridyl-2-Methane | (Bis-(P-Hydroxyphenyl)-Pyridyl-2-Methane [cytosol] -> (Bis-(P-Hydroxyphenyl)-Pyridyl-2-Methane [extracellular space] | several | - | - | -
BILR_355te: beta-glucuronidase reaction product export BILR 355 | BILR 355 [cytosol] -> BILR 355 [extracellular space] | several | - | - | -
BILR_M10t2: Glucuronate transport in via proton symport BILR M10 | BILR M10 [extracellular space] + proton [extracellular space] -> BILR M10 [cytosol] + proton [cytosol] | several | - | - | -
BILR_M12t2: Glucuronate transport in via proton symport BILR M12 | BILR M12 [extracellular space] + proton [extracellular space] -> BILR M12 [cytosol] + proton [cytosol] | several | - | - | -
BILR_M14te: beta-glucuronidase reaction product export BILR M14 | BILR M14 [cytosol] -> BILR M14 [extracellular space] | several | - | - | -
BILR_M15t2: Glucuronate transport in via proton symport BILR M15 | BILR M15 [extracellular space] + proton [extracellular space] -> BILR M15 [cytosol] + proton [cytosol] | several | - | - | -
BILR_M16t2: Glucuronate transport in via proton symport BILR M16 | BILR M16 [extracellular space] + proton [extracellular space] -> BILR M16 [cytosol] + proton [cytosol] | several | - | - | -
BILR_M7te: beta-glucuronidase reaction product export BILR M7 | BILR M7 [cytosol] -> BILR M7 [extracellular space] | several | - | - | -
BSN_GLCt2: Glucuronate transport in via proton symport Bosentan Glucuronide | Bosentan Glucuronide [extracellular space] + proton [extracellular space] -> Bosentan Glucuronide [cytosol] + proton [cytosol] | several | - | - | -
BSNte: beta-glucuronidase reaction product export Bosentan | Bosentan [cytosol] -> Bosentan [extracellular space] | several | - | - | -
BZ_GLCt2: Glucuronate transport in via proton symport Benzoic Acid Glucuronide | Benzoic Acid Glucuronide [extracellular space] + proton [extracellular space] -> Benzoic Acid Glucuronide [cytosol] + proton [cytosol] | several | - | - | -
BZte: beta-glucuronidase reaction product export Benzoate | benzoate [cytosol] -> benzoate [extracellular space] | several | - | - | -
CARIBUPGLU_St2: Glucuronate transport in via proton symport (in),S-carboxy ibuprofen glucuronide | S-carboxy ibuprofen glucuronide [extracellular space] + proton [extracellular space] -> S-carboxy ibuprofen glucuronide [cytosol] + proton [cytosol] | several | - | - | -
CARIBUP_Ste: beta-glucuronidase reaction product export,S-carboxy ibuprofen | S-carboxy ibuprofen [cytosol] -> S-carboxy ibuprofen [extracellular space] | several | - | - | -
CAt4i: Calcium transport via proton antiport, irreversible | calcium(2+) [extracellular space] + proton [cytosol] -> calcium(2+) [cytosol] + proton [extracellular space] | several | - | - | -
CBZ_GLCt2: Glucuronate transport in via proton symport Carbamazepine Glucuronide | Carbamazepine Glucuronide [extracellular space] + proton [extracellular space] -> Carbamazepine Glucuronide [cytosol] + proton [cytosol] | several | - | - | -
CBZte: beta-glucuronidase reaction product export Carbamazepine | Carbamazepine [cytosol] -> Carbamazepine [extracellular space] | several | - | - | -
CD2abc1: cadmium transport out via ABC system | ATP [cytosol] + Cadmium [cytosol] + Water [cytosol] -> ADP [cytosol] + Cadmium [extracellular space] + proton [cytosol] + hydrogenphosphate [cytosol] | several | 3.6.3.3, 3.6.3.46 | SAG0194_RS114765 or SAG0194_RS114755 or SAG0194_RS114730 | -
CD2t6r: cadmium transport out via antiport, reversible | Cadmium [cytosol] + proton [extracellular space] + potassium [extracellular space] <-> Cadmium [extracellular space] + proton [cytosol] + potassium [cytosol] | several | - | SAG0194_RS0111230 | -
Kt1r: potassium transport via uniport reversible (facilitated diffusion) | potassium [extracellular space] <-> potassium [cytosol] | several | - | - | -
Kt3: potassium proton antiporter irreversible | proton [extracellular space] + potassium [cytosol] -> proton [cytosol] + potassium [extracellular space] | several | - | (SAG0194_RS111535 or SAG0194_RS111715) or (SAG0194_RS111530 or SAG0194_RS111720) | -
ZN2t4: Zinc transport out via antiport | proton [extracellular space] + potassium [extracellular space] + Zinc [cytosol] <-> proton [cytosol] + potassium [cytosol] + Zinc [extracellular space] | several | - | SAG0194_RS0111230 | -
ZNabc: zinc transport via ABC system | ATP [cytosol] + Water [cytosol] + Zinc [extracellular space] -> ADP [cytosol] + proton [cytosol] + hydrogenphosphate [cytosol] + Zinc [cytosol] | several | 3.6.3.5 | unknown gene and SAG0194_RS117935 and SAG0194_RS117930 | -
CD6168_GLCt2: Glucuronate transport in via proton symport CD6168 Glucuronide | CD6168 Glucuronide [extracellular space] + proton [extracellular space] -> CD6168 Glucuronide [cytosol] + proton [cytosol] | several | - | - | -
CD6168te: beta-glucuronidase reaction product export CD6168 | CD6168 [cytosol] -> CD6168 [extracellular space] | several | - | - | -
CELBpts: cellobiose transport via PEPPyr PTS | cellobiose [extracellular space] + Phosphoenolpyruvate [cytosol] -> 6-Phospho-beta-D-glucosyl-(1,4)-D-glucose [cytosol] + Pyruvate [cytosol] | several | - | (SAG0194_RS118655 and SAG0194_RS118665) or SAG0194_RS118660 | -
CGLYabc: L-cysteinylglycine transport via ABC system | ATP [cytosol] + L-cysteinylglycine [extracellular space] + Water [cytosol] -> ADP [cytosol] + L-cysteinylglycine [cytosol] + proton [cytosol] + hydrogenphosphate [cytosol] | several | - | SAG0194_RS116715 or (SAG0194_RS116725 or SAG0194_RS112585) or (SAG0194_RS112590 or SAG0194_RS116720) or (SAG0194_RS116735 or SAG0194_RS113665) | -
CHLPHNCL_GLCt2: Glucuronate transport in via proton symport Chloramphenicol 3-Glucuronide | Chloramphenicol 3-Glucuronide [extracellular space] + proton [extracellular space] -> Chloramphenicol 3-Glucuronide [cytosol] + proton [cytosol] | several | - | - | -
CHLabc: choline transport via ABC system | ATP [cytosol] + Choline [extracellular space] + Water [cytosol] -> ADP [cytosol] + Choline [cytosol] + proton [cytosol] + hydrogenphosphate [cytosol] | several | - | SAG0194_RS118295 and SAG0194_RS118290 and SAG0194_RS118285 and SAG0194_RS118300 | -
CHOLabc: Choline ABC transport | ATP [cytosol] + Choline sulfate [extracellular space] + Water [cytosol] -> ADP [cytosol] + Choline sulfate [cytosol] + proton [cytosol] + hydrogenphosphate [cytosol] | several | - | SAG0194_RS118285 and SAG0194_RS118300 and SAG0194_RS118290 and SAG0194_RS118295 | -
CLCXB_C_GLCt2: Glucuronate transport in via proton symport Carboxycelecoxib Glucuronide | Carboxycelecoxib Glucuronide [extracellular space] + proton [extracellular space] -> Carboxycelecoxib Glucuronide [cytosol] + proton [cytosol] | several | - | - | -
CLCXB_Cte: beta-glucuronidase reaction product export Carboxycelecoxib | Carboxycelecoxib [cytosol] -> Carboxycelecoxib [extracellular space] | several | - | - | -
CLCXB_GLCt2: Glucuronate transport in via proton symport Celecoxib Glucuronide | Celecoxib Glucuronide [extracellular space] + proton [extracellular space] -> Celecoxib Glucuronide [cytosol] + proton [cytosol] | several | - | - | -
CLCXBte: beta-glucuronidase reaction product export Celecoxib | Celecoxib [cytosol] -> Celecoxib [extracellular space] | several | - | - | -
CLOBI_Cte: beta-glucuronidase reaction product export Clopidogrel Carboxylic Acid | Clopidogrel Carboxylic Acid [cytosol] -> Clopidogrel Carboxylic Acid [extracellular space] | several | - | - | -
CLOBI_GLCt2: Glucuronate transport in via proton symport Clopidogrel Acyl-Beta-D-Glucuronide | Clopidogrel Acyl-Beta-D-Glucuronide [extracellular space] + proton [extracellular space] -> Clopidogrel Acyl-Beta-D-Glucuronide [cytosol] + proton [cytosol] | several | - | - | -
CO2t: CO2 Transporter via Diffusion | Carbon dioxide [extracellular space] <-> Carbon dioxide [cytosol] | several | - | - | -
COBALTt5: cobalt transport in/out via permease (no H+) | Co2+ [cytosol] <-> Co2+ [extracellular space] | several | - | SAG0194_RS120980 or SAG0194_RS112070 or SAG0194_RS121370 | -
CRNabc: L-carnitine transport via ABC system | ATP [cytosol] + L-Carnitine [extracellular space] + Water [cytosol] -> ADP [cytosol] + L-Carnitine [cytosol] + proton [cytosol] + hydrogenphosphate [cytosol] | several | - | SAG0194_RS118285 and SAG0194_RS118300 and SAG0194_RS118295 and SAG0194_RS118290 | -
CRVSM1te: beta-glucuronidase reaction product export cerivastatin-M1 | cerivastatin-M1 [cytosol] -> cerivastatin-M1 [extracellular space] | several | - | - | -
CRVSM23te: beta-glucuronidase reaction product export cerivastatin-M23 | cerivastatin-M23 [cytosol] -> cerivastatin-M23 [extracellular space] | several | - | - | -
CTBTabc: Crotono-betaine ABC transport | ATP [cytosol] + crotonobetaine [extracellular space] + Water [cytosol] -> ADP [cytosol] + crotonobetaine [cytosol] + proton [cytosol] + hydrogenphosphate [cytosol] | several | - | SAG0194_RS119070 and SAG0194_RS119065 and SAG0194_RS119065 | -
CVM1GLUCt2: Glucuronate transport in via proton symport cerivastatin-M1-glucuronide | cerivastatin-M1-glucuronide [extracellular space] + proton [extracellular space] -> cerivastatin-M1-glucuronide [cytosol] + proton [cytosol] | several | - | - | -